# Viral life cycle - HIV-1 - Halobacterium sp. BOL4-2
KEGG pathway habo03250
Organism: Halobacterium sp. BOL4-2 (Prokaryotes > Archaea > Methanobacteriota > Halobacterium)
Genes are placed on KEGG's reference pathway by orthology. The organism may not use every step.
Only part of this genome's gene assignments is listed here.
Class: Genetic Information Processing > Information processing in viruses

Genes
  JRZ79_07445: peptidylprolyl isomerase [K03767; EC 5.2.1.8]
  JRZ79_01375: transcription elongation factor Spt5 [K15172]
